A KEGG organism pathway
Organism: Rhodococcus sp. H-CA8f (Prokaryotes > Bacteria > Actinomycetota > Rhodococcus)
The steps and any description are KEGG's general ones. This genome's genes are matched to them by orthology.
Only part of this genome's gene assignments is listed here. (part 1 of 3)

Reaction sequence 1
Step 1: Pyruvate <=> (S)-2-Acetolactate. (S)-2-Acetolactate + CO2 <=> 2 Pyruvate (R00226, EC 2.2.1.6). Catalysed by acetolactate synthase I/II/III large subunit: CPI83_04025, CPI83_04250, CPI83_17575; acetolactate synthase I/III small subunit: CPI83_17570.
Step 2: (S)-2-Acetolactate <=> 3-Hydroxy-3-methyl-2-oxobutanoic acid (R05071, EC 1.1.1.86). Catalysed by ketol-acid reductoisomerase: CPI83_17565.
Step 3: 3-Hydroxy-3-methyl-2-oxobutanoic acid <=> (R)-2,3-Dihydroxy-3-methylbutanoate. (R)-2,3-Dihydroxy-3-methylbutanoate + NADP+ <=> 3-Hydroxy-3-methyl-2-oxobutanoic acid + NADPH + H+ (R04440, EC 1.1.1.86). Catalysed by ketol-acid reductoisomerase: CPI83_17565.
- Alternative to steps 2-3: (S)-2-Acetolactate => (R)-2,3-Dihydroxy-3-methylbutanoate. (R)-2,3-Dihydroxy-3-methylbutanoate + NADP+ <=> (S)-2-Acetolactate + NADPH + H+ (R04439, EC 1.1.1.86). Catalysed by ketol-acid reductoisomerase: CPI83_17565.
Step 4: (R)-2,3-Dihydroxy-3-methylbutanoate <=> 3-Methyl-2-oxobutanoic acid. (R)-2,3-Dihydroxy-3-methylbutanoate <=> 3-Methyl-2-oxobutanoic acid + H2O (R04441, EC 4.2.1.9). Catalysed by dihydroxy-acid dehydratase: ilvD (CPI83_05045), CPI83_17585.
Step 5: 3-Methyl-2-oxobutanoic acid <=> L-Valine. L-Valine + 2-Oxoglutarate <=> 3-Methyl-2-oxobutanoic acid + L-Glutamate (R01214, EC 2.6.1.42). Catalysed by branched-chain amino acid aminotransferase: CPI83_12205.
Step 6: New starting compound: 2-Oxobutanoate <=> (S)-2-Aceto-2-hydroxybutanoate. Pyruvate + 2-Oxobutanoate <=> (S)-2-Aceto-2-hydroxybutanoate + CO2 (R08648, EC 2.2.1.6). Catalysed by acetolactate synthase I/II/III large subunit: CPI83_04025, CPI83_04250, CPI83_17575; acetolactate synthase I/III small subunit: CPI83_17570.
Step 7: (S)-2-Aceto-2-hydroxybutanoate <=> (R)-3-Hydroxy-3-methyl-2-oxopentanoate (R05069, EC 1.1.1.86). Catalysed by ketol-acid reductoisomerase: CPI83_17565.
Step 8: (R)-3-Hydroxy-3-methyl-2-oxopentanoate <=> (R)-2,3-Dihydroxy-3-methylpentanoate. (R)-2,3-Dihydroxy-3-methylpentanoate + NADP+ <=> (R)-3-Hydroxy-3-methyl-2-oxopentanoate + NADPH + H+ (R05068, EC 1.1.1.86). Catalysed by ketol-acid reductoisomerase: CPI83_17565.
Step 9: (R)-2,3-Dihydroxy-3-methylpentanoate <=> (S)-3-Methyl-2-oxopentanoic acid. (R)-2,3-Dihydroxy-3-methylpentanoate <=> (S)-3-Methyl-2-oxopentanoic acid + H2O (R05070, EC 4.2.1.9). Catalysed by dihydroxy-acid dehydratase: ilvD, CPI83_17585.
Step 10: (S)-3-Methyl-2-oxopentanoic acid <=> L-Isoleucine. L-Isoleucine + 2-Oxoglutarate <=> (S)-3-Methyl-2-oxopentanoic acid + L-Glutamate (R02199, EC 2.6.1.42). Catalysed by branched-chain amino acid aminotransferase: CPI83_12205.

Reaction sequence 2
Step 1: 5-Phospho-alpha-D-ribose 1-diphosphate <=> 1-(5-Phospho-D-ribosyl)-ATP. 1-(5-Phospho-D-ribosyl)-ATP + Diphosphate <=> ATP + 5-Phospho-alpha-D-ribose 1-diphosphate (R01071, EC 2.4.2.17). Catalysed by ATP phosphoribosyltransferase: CPI83_14145.
Step 2: 1-(5-Phospho-D-ribosyl)-ATP <=> Phosphoribosyl-AMP. 1-(5-Phospho-D-ribosyl)-ATP + H2O <=> Phosphoribosyl-AMP + Diphosphate (R04035, EC 3.6.1.31). Catalysed by phosphoribosyl-ATP pyrophosphohydrolase: CPI83_14140.
Step 3: Phosphoribosyl-AMP <=> 5-(5-Phospho-D-ribosylaminoformimino)-1-(5-phosphoribosyl)-imidazole-4-carboxamide. Phosphoribosyl-AMP + H2O <=> 5-(5-Phospho-D-ribosylaminoformimino)-1-(5-phosphoribosyl)-imidazole-4-carboxamide (R04037, EC 3.5.4.19). Catalysed by phosphoribosyl-AMP cyclohydrolase: CPI83_13065.
Step 4: 5-(5-Phospho-D-ribosylaminoformimino)-1-(5-phosphoribosyl)-imidazole-4-carboxamide <=> N-(5'-Phospho-D-1'-ribulosylformimino)-5-amino-1-(5''-phospho-D-ribosyl)-4-imidazolecarboxamide (R04640, EC 5.3.1.16). Catalysed by phosphoribosyl isomerase A: CPI83_13035.
Step 5: N-(5'-Phospho-D-1'-ribulosylformimino)-5-amino-1-(5''-phospho-D-ribosyl)-4-imidazolecarboxamide <=> D-erythro-1-(Imidazol-4-yl)glycerol 3-phosphate. N-(5'-Phospho-D-1'-ribulosylformimino)-5-amino-1-(5''-phospho-D-ribosyl)-4-imidazolecarboxamide + L-Glutamine <=> D-erythro-1-(Imidazol-4-yl)glycerol 3-phosphate + 1-(5'-Phosphoribosyl)-5-amino-4-imidazolecarboxamide + L-Glutamate (R04558, EC 4.3.2.10). Catalysed by imidazole glycerol-phosphate synthase subunit HisF: CPI83_13045; imidazole glycerol-phosphate synthase subunit HisH: CPI83_13025.
Step 6: D-erythro-1-(Imidazol-4-yl)glycerol 3-phosphate <=> 3-(Imidazol-4-yl)-2-oxopropyl phosphate. D-erythro-1-(Imidazol-4-yl)glycerol 3-phosphate <=> 3-(Imidazol-4-yl)-2-oxopropyl phosphate + H2O (R03457, EC 4.2.1.19). Catalysed by imidazoleglycerol-phosphate dehydratase: CPI83_13015.
Step 7: 3-(Imidazol-4-yl)-2-oxopropyl phosphate <=> L-Histidinol phosphate. L-Histidinol phosphate + 2-Oxoglutarate <=> 3-(Imidazol-4-yl)-2-oxopropyl phosphate + L-Glutamate (R03243, EC 2.6.1.9). Catalysed by histidinol-phosphate aminotransferase: CPI83_04680, CPI83_11945, CPI83_13010, hisC (CPI83_27425).
Step 8: L-Histidinol phosphate <=> L-Histidinol. L-Histidinol phosphate + H2O <=> L-Histidinol + Orthophosphate (R03013, EC 3.1.3.15). Catalysed by histidinol-phosphatase (PHP family): CPI83_01460; histidinol-phosphatase: hisN (CPI83_18060).
Step 9: L-Histidinol <=> L-Histidinal. L-Histidinol + NAD+ <=> L-Histidinal + NADH + H+ (R03012, EC 1.1.1.23). Catalysed by histidinol dehydrogenase: hisD (CPI83_13005).
Step 10: L-Histidinal <=> L-Histidine. L-Histidinal + H2O + NAD+ <=> L-Histidine + NADH + H+ (R01163, EC 1.1.1.23). Catalysed by histidinol dehydrogenase: hisD.

Reaction sequence 3
Step 1: L-Glutamyl-tRNA(Glu) <=> (S)-4-Amino-5-oxopentanoate. L-Glutamyl-tRNA(Glu) + NADPH + H+ <=> (S)-4-Amino-5-oxopentanoate + tRNA(Glu) + NADP+ (R04109, EC 1.2.1.70). Catalysed by glutamyl-tRNA reductase: CPI83_20975.
Step 2: (S)-4-Amino-5-oxopentanoate <=> 5-Aminolevulinate. 5-Aminolevulinate <=> (S)-4-Amino-5-oxopentanoate (R02272, EC 5.4.3.8). Catalysed by glutamate-1-semialdehyde 2,1-aminomutase: hemL (CPI83_20860).
Step 3: 5-Aminolevulinate <=> Porphobilinogen. 2 5-Aminolevulinate <=> Porphobilinogen + 2 H2O (R00036, EC 4.2.1.24). Catalysed by porphobilinogen synthase: CPI83_20960.
Step 4: Porphobilinogen <=> Hydroxymethylbilane. 4 Porphobilinogen + H2O <=> Hydroxymethylbilane + 4 Ammonia (R00084, EC 2.5.1.61). Catalysed by hydroxymethylbilane synthase: CPI83_20970.
Step 5: Hydroxymethylbilane <=> Uroporphyrinogen III. Hydroxymethylbilane <=> Uroporphyrinogen III + H2O (R03165, EC 4.2.1.75). Catalysed by uroporphyrinogen-III synthase: CPI83_09325, CPI83_18255; uroporphyrinogen III methyltransferase / synthase: CPI83_20965.
Step 6: Uroporphyrinogen III <=> Precorrin 2. 2 S-Adenosyl-L-methionine + Uroporphyrinogen III <=> 2 S-Adenosyl-L-homocysteine + Precorrin 2 (R03194, EC 2.1.1.107). Catalysed by uroporphyrin-III C-methyltransferase / precorrin-2 dehydrogenase / sirohydrochlorin ferrochelatase: cobA (CPI83_16830); uroporphyrinogen III methyltransferase / synthase: CPI83_20965.
Step 7: Precorrin 2 <=> Sirohydrochlorin. Precorrin 2 + NAD+ <=> Sirohydrochlorin + NADH + H+ (R03947, EC 1.3.1.76). Catalysed by uroporphyrin-III C-methyltransferase / precorrin-2 dehydrogenase / sirohydrochlorin ferrochelatase: cobA.
Step 8: Sirohydrochlorin <=> Siroheme. Siroheme + 2 H+ <=> Fe2+ + Sirohydrochlorin (R02864, EC 4.99.1.4). Catalysed by uroporphyrin-III C-methyltransferase / precorrin-2 dehydrogenase / sirohydrochlorin ferrochelatase: cobA.

Reaction sequence 4
Step 1: Phosphoenolpyruvate + D-Erythrose 4-phosphate <=> 2-Dehydro-3-deoxy-D-arabino-heptonate 7-phosphate. Phosphoenolpyruvate + D-Erythrose 4-phosphate + H2O <=> 2-Dehydro-3-deoxy-D-arabino-heptonate 7-phosphate + Orthophosphate (R01826, EC 2.5.1.54). Catalysed by 3-deoxy-7-phosphoheptulonate synthase: CPI83_06775, CPI83_12380, CPI83_30320.
Step 2: 2-Dehydro-3-deoxy-D-arabino-heptonate 7-phosphate <=> 3-Dehydroquinate. 2-Dehydro-3-deoxy-D-arabino-heptonate 7-phosphate <=> 3-Dehydroquinate + Orthophosphate (R03083, EC 4.2.3.4). Catalysed by 3-dehydroquinate synthase: CPI83_15105.
Step 3: 3-Dehydroquinate <=> 3-Dehydroshikimate. 3-Dehydroquinate <=> 3-Dehydroshikimate + H2O (R03084, EC 4.2.1.10). Catalysed by 3-dehydroquinate dehydratase II: aroQ (CPI83_11190), aroQ (CPI83_15100).
Step 4: 3-Dehydroshikimate <=> Shikimate. Shikimate + NADP+ <=> 3-Dehydroshikimate + NADPH + H+ (R02413, EC 1.1.1.25). Catalysed by shikimate dehydrogenase: CPI83_10330.
Step 5: Shikimate <=> Shikimate 3-phosphate. ATP + Shikimate <=> ADP + Shikimate 3-phosphate (R02412, EC 2.7.1.71). Catalysed by shikimate kinase: CPI83_15110.
Step 6: Shikimate 3-phosphate <=> 5-O-(1-Carboxyvinyl)-3-phosphoshikimate. Phosphoenolpyruvate + Shikimate 3-phosphate <=> Orthophosphate + 5-O-(1-Carboxyvinyl)-3-phosphoshikimate (R03460, EC 2.5.1.19). Catalysed by 3-phosphoshikimate 1-carboxyvinyltransferase: aroA (CPI83_18395).
Step 7: 5-O-(1-Carboxyvinyl)-3-phosphoshikimate <=> Chorismate. 5-O-(1-Carboxyvinyl)-3-phosphoshikimate <=> Chorismate + Orthophosphate (R01714, EC 4.2.3.5). Catalysed by chorismate synthase: CPI83_15115.

Reaction sequence 5
Step 1: Acetyl-CoA + Oxaloacetate <=> Citrate. Citrate + CoA <=> Acetyl-CoA + H2O + Oxaloacetate (R00351, EC 2.3.3.1, 2.3.3.5). Catalysed by citrate synthase: CPI83_07190, CPI83_07210; 2-methylcitrate synthase: CPI83_05120.
Step 2: Citrate <=> cis-Aconitate. Citrate <=> cis-Aconitate + H2O (R01325, EC 4.2.1.3). Catalysed by aconitate hydratase A / 2-methylisocitrate dehydratase: acnA (CPI83_14725).
Step 3: cis-Aconitate <=> Isocitrate. Isocitrate <=> cis-Aconitate + H2O (R01900, EC 4.2.1.3). Catalysed by aconitate hydratase A / 2-methylisocitrate dehydratase: acnA.
Step 4: Isocitrate <=> Glyoxylate. Isocitrate <=> Succinate + Glyoxylate (R00479, EC 4.1.3.1). Catalysed by isocitrate/methylisocitrate lyase: CPI83_21310.
Step 5: Acetyl-CoA + Glyoxylate <=> (S)-Malate. (S)-Malate + CoA <=> Acetyl-CoA + H2O + Glyoxylate (R00472, EC 2.3.3.9). Catalysed by malate synthase: CPI83_13965.
Step 6: (S)-Malate <=> Oxaloacetate. (S)-Malate + NAD+ <=> Oxaloacetate + NADH + H+ (R00342, EC 1.1.1.37). Catalysed by malate dehydrogenase: CPI83_15385.

Reaction sequence 6
Step 1: L-Aspartate <=> 4-Phospho-L-aspartate. ATP + L-Aspartate <=> ADP + 4-Phospho-L-aspartate (R00480, EC 2.7.2.4). Catalysed by aspartate kinase: CPI83_26785.
Step 2: 4-Phospho-L-aspartate <=> L-Aspartate 4-semialdehyde. L-Aspartate 4-semialdehyde + Orthophosphate + NADP+ <=> 4-Phospho-L-aspartate + NADPH + H+ (R02291, EC 1.2.1.11). Catalysed by aspartate-semialdehyde dehydrogenase: CPI83_26780.
Step 3: L-Aspartate 4-semialdehyde <=> L-Homoserine. L-Homoserine + NAD+ <=> L-Aspartate 4-semialdehyde + NADH + H+ (R01773, EC 1.1.1.3). Catalysed by homoserine dehydrogenase: CPI83_10580. Alternatively: L-Homoserine + NADP+ <=> L-Aspartate 4-semialdehyde + NADPH + H+ (R01775, EC 1.1.1.3). Catalysed by homoserine dehydrogenase: CPI83_10580.
Step 4: L-Homoserine <=> O-Phospho-L-homoserine. ATP + L-Homoserine <=> ADP + O-Phospho-L-homoserine (R01771, EC 2.7.1.39). Catalysed by homoserine kinase: CPI83_10590.
Step 5: O-Phospho-L-homoserine <=> L-Threonine. O-Phospho-L-homoserine + H2O <=> L-Threonine + Orthophosphate (R01466, EC 4.2.3.1). Catalysed by threonine synthase: CPI83_10585.

Reaction sequence 7 (genes listed for only part of it)
Step 1: Geranylgeranyl diphosphate <=> Prephytoene diphosphate. 2 Geranylgeranyl diphosphate <=> Diphosphate + Prephytoene diphosphate (R02065, EC 2.5.1.32). Catalysed by 15-cis-phytoene synthase: CPI83_12400.
Step 2: Prephytoene diphosphate <=> 15-cis-Phytoene. Prephytoene diphosphate <=> Diphosphate + 15-cis-Phytoene (R04218, EC 2.5.1.32). Catalysed by 15-cis-phytoene synthase: CPI83_12400.
Step 3: 15-cis-Phytoene <=> 15,9'-dicis-Phytofluene. Reaction R09653.
Step 4: 15,9'-dicis-Phytofluene <=> 9,15,9'-tricis-zeta-Carotene. Reaction R09654.
Step 5: 9,15,9'-tricis-zeta-Carotene <=> 9,9'-dicis-zeta-Carotene. Reaction R09655.
Step 6: 9,9'-dicis-zeta-Carotene <=> 7,9,9'-tricis-Neurosporene. Reaction R09656.
Step 7: 7,9,9'-tricis-Neurosporene <=> 7,9,7',9'-tetracis-Lycopene. Reaction R09658.
Step 8: 7,9,7',9'-tetracis-Lycopene <=> Lycopene. Reaction R07512.
Step 9: From the product of step 2: 15-cis-Phytoene <=> all-trans-Phytofluene. 15-cis-Phytoene + Acceptor <=> all-trans-Phytofluene + Reduced acceptor (R09692, EC 1.3.99.28, 1.3.99.29, 1.3.99.31). Catalysed by phytoene desaturase: CPI83_12410.
Step 10: all-trans-Phytofluene <=> all-trans-zeta-Carotene. all-trans-Phytofluene + Acceptor <=> all-trans-zeta-Carotene + Reduced acceptor (R04787, EC 1.3.99.28, 1.3.99.29, 1.3.99.31). Catalysed by phytoene desaturase: CPI83_12410.
Step 11: all-trans-zeta-Carotene <=> all-trans-Neurosporene. all-trans-zeta-Carotene + Reduced acceptor + Oxygen <=> all-trans-Neurosporene + 2 H2O + Acceptor (R04798, EC 1.3.99.26, 1.3.99.28, 1.3.99.31). Catalysed by phytoene desaturase: CPI83_12410.
Step 12: all-trans-Neurosporene <=> Lycopene. all-trans-Neurosporene + Reduced acceptor + Oxygen <=> Lycopene + Acceptor + 2 H2O (R04800, EC 1.3.99.26, 1.3.99.31). Catalysed by phytoene desaturase: CPI83_12410.

Reaction sequence 8
Step 1: 3-Methyl-2-oxobutanoic acid + Acetyl-CoA <=> alpha-Isopropylmalate. alpha-Isopropylmalate + CoA <=> Acetyl-CoA + 3-Methyl-2-oxobutanoic acid + H2O (R01213, EC 2.3.3.13). Catalysed by 2-isopropylmalate synthase: CPI83_23885, leuA (CPI83_26800).
Step 2: alpha-Isopropylmalate <=> (2R,3S)-3-Isopropylmalate. alpha-Isopropylmalate <=> 2-Isopropylmaleate + H2O (R03968, EC 4.2.1.33). Catalysed by 3-isopropylmalate/(R)-2-methylmalate dehydratase large subunit: leuC (CPI83_17510); 3-isopropylmalate/(R)-2-methylmalate dehydratase small subunit: leuD (CPI83_17505). Then: (2R,3S)-3-Isopropylmalate <=> 2-Isopropylmaleate + H2O (R04001, EC 4.2.1.33). Catalysed by 3-isopropylmalate/(R)-2-methylmalate dehydratase large subunit: leuC; 3-isopropylmalate/(R)-2-methylmalate dehydratase small subunit: leuD.
Step 3: (2R,3S)-3-Isopropylmalate => 4-Methyl-2-oxopentanoate. (2R,3S)-3-Isopropylmalate + NAD+ <=> (2S)-2-Isopropyl-3-oxosuccinate + NADH + H+ (R04426, EC 1.1.1.85). Catalysed by 3-isopropylmalate dehydrogenase: CPI83_13435, CPI83_17555. Then: 4-Methyl-2-oxopentanoate + CO2 <=> (2S)-2-Isopropyl-3-oxosuccinate (R01652). Non-enzymatic.

Reaction sequence 9
Step 1: D-Glucose 1-phosphate <=> dTDP-glucose. dTTP + D-Glucose 1-phosphate <=> Diphosphate + dTDP-glucose (R02328, EC 2.7.7.24). Catalysed by glucose-1-phosphate thymidylyltransferase: rfbA (CPI83_27650).
Step 2: dTDP-glucose <=> dTDP-4-oxo-6-deoxy-D-glucose. dTDP-glucose <=> dTDP-4-oxo-6-deoxy-D-glucose + H2O (R06513, EC 4.2.1.46). Catalysed by dTDP-glucose 4,6-dehydratase: rfbB (CPI83_27645).
Step 3: dTDP-4-oxo-6-deoxy-D-glucose <=> dTDP-4-dehydro-beta-L-rhamnose (R06514, EC 5.1.3.13). Catalysed by dTDP-4-dehydrorhamnose 3,5-epimerase: CPI83_27655.
Step 4: dTDP-4-dehydro-beta-L-rhamnose <=> dTDP-L-rhamnose. dTDP-L-rhamnose + NADP+ <=> dTDP-4-dehydro-beta-L-rhamnose + NADPH + H+ (R02777, EC 1.1.1.133). Catalysed by dTDP-4-dehydrorhamnose reductase: rfbD (CPI83_18570).

Reaction sequence 10
Step 1: L-Serine <=> O-Acetyl-L-serine. L-Serine + Acetyl-CoA <=> O-Acetyl-L-serine + CoA (R00586, EC 2.3.1.30). Catalysed by serine O-acetyltransferase: cysE (CPI83_23785).
Step 2: O-Acetyl-L-serine + Hydrogen sulfide <=> L-Cysteine. O-Acetyl-L-serine + Hydrogen sulfide <=> L-Cysteine + Acetate (R00897, EC 2.5.1.47). Catalysed by cysteine synthase: cysK (CPI83_23790).

Reaction sequence 11 (genes listed for only part of it)
Step 1: L-Glutamate <=> L-Glutamyl-tRNA(Glu). tRNA(Glu) + L-Glutamate + ATP <=> L-Glutamyl-tRNA(Glu) + Diphosphate + AMP (R05578, EC 6.1.1.17). Catalysed by glutamyl-tRNA synthetase: CPI83_17540, CPI83_27115.
Step 2: L-Glutamyl-tRNA(Glu) <=> (S)-4-Amino-5-oxopentanoate. Reaction R04109 (CPI83_20975), as in step 1 of reaction sequence 3.
Step 3: (S)-4-Amino-5-oxopentanoate <=> 5-Aminolevulinate. Reaction R02272 (hemL), as in step 2 of reaction sequence 3.
Step 4: 5-Aminolevulinate <=> Porphobilinogen. Reaction R00036 (CPI83_20960), as in step 3 of reaction sequence 3.
Step 5: Porphobilinogen <=> Hydroxymethylbilane. Reaction R00084 (CPI83_20970), as in step 4 of reaction sequence 3.
Step 6: Hydroxymethylbilane <=> Uroporphyrinogen III. Reaction R03165 (CPI83_09325, CPI83_18255, CPI83_20965), as in step 5 of reaction sequence 3.
Step 7: Uroporphyrinogen III <=> Coproporphyrinogen III. Uroporphyrinogen III <=> Coproporphyrinogen III + 4 CO2 (R03197, EC 4.1.1.37). Catalysed by uroporphyrinogen decarboxylase: CPI83_15675.
Step 8: Coproporphyrinogen III <=> Protoporphyrinogen IX. Reaction R03220 or R06895.
Step 9: Protoporphyrinogen IX <=> Protoporphyrin. Protoporphyrinogen IX + 3 Oxygen <=> Protoporphyrin + 3 Hydrogen peroxide (R03222, EC 1.3.3.4). Catalysed by protoporphyrinogen/coproporphyrinogen III oxidase: CPI83_15670.
Step 10: Protoporphyrin <=> Heme. Protoporphyrin + Fe2+ <=> Heme + 2 H+ (R00310, EC 4.98.1.1). Catalysed by protoporphyrin/coproporphyrin ferrochelatase: CPI83_14685.

Reaction sequence 12 (genes listed for only part of it)
Step 1: GTP <=> 2,5-Diamino-6-(5-phospho-D-ribosylamino)pyrimidin-4(3H)-one. GTP + 4 H2O <=> Formate + 2,5-Diamino-6-(5-phospho-D-ribosylamino)pyrimidin-4(3H)-one + 2 Orthophosphate (R00425, EC 3.5.4.25). Catalysed by 3,4-dihydroxy 2-butanone 4-phosphate synthase / GTP cyclohydrolase II: CPI83_14955.
Step 2: 2,5-Diamino-6-(5-phospho-D-ribosylamino)pyrimidin-4(3H)-one <=> 5-Amino-6-(5'-phosphoribosylamino)uracil. 2,5-Diamino-6-(5-phospho-D-ribosylamino)pyrimidin-4(3H)-one + H2O <=> 5-Amino-6-(5'-phosphoribosylamino)uracil + Ammonia (R03459, EC 3.5.4.26). Catalysed by diaminohydroxyphosphoribosylaminopyrimidine deaminase / 5-amino-6-(5-phosphoribosylamino)uracil reductase: ribD (CPI83_14965).
Step 3: 5-Amino-6-(5'-phosphoribosylamino)uracil <=> 5-Amino-6-(5'-phospho-D-ribitylamino)uracil. 5-Amino-6-(5'-phospho-D-ribitylamino)uracil + NADP+ <=> 5-Amino-6-(5'-phosphoribosylamino)uracil + NADPH + H+ (R03458, EC 1.1.1.193). Catalysed by diaminohydroxyphosphoribosylaminopyrimidine deaminase / 5-amino-6-(5-phosphoribosylamino)uracil reductase: ribD.
Step 4: 5-Amino-6-(5'-phospho-D-ribitylamino)uracil <=> 5-Amino-6-(1-D-ribitylamino)uracil. Reaction R07280.
Step 5: New starting compound: D-Ribulose 5-phosphate <=> L-3,4-Dihydroxybutan-2-one 4-phosphate. D-Ribulose 5-phosphate <=> L-3,4-Dihydroxybutan-2-one 4-phosphate + Formate (R07281, EC 4.1.99.12). Catalysed by 3,4-dihydroxy 2-butanone 4-phosphate synthase / GTP cyclohydrolase II: CPI83_14955.
Step 6: 5-Amino-6-(1-D-ribitylamino)uracil + L-3,4-Dihydroxybutan-2-one 4-phosphate <=> 6,7-Dimethyl-8-(D-ribityl)lumazine. 5-Amino-6-(1-D-ribitylamino)uracil + L-3,4-Dihydroxybutan-2-one 4-phosphate <=> 6,7-Dimethyl-8-(D-ribityl)lumazine + 2 H2O + Orthophosphate (R04457, EC 2.5.1.78). Catalysed by 6,7-dimethyl-8-ribityllumazine synthase: ribH (CPI83_10155), CPI83_14950.
Step 7: 6,7-Dimethyl-8-(D-ribityl)lumazine <=> Riboflavin. 2 6,7-Dimethyl-8-(D-ribityl)lumazine <=> Riboflavin + 5-Amino-6-(1-D-ribitylamino)uracil (R00066, EC 2.5.1.9). Catalysed by riboflavin synthase: CPI83_14960.
Step 8: Riboflavin <=> FMN. ATP + Riboflavin <=> ADP + FMN (R00549, EC 2.7.1.26). Catalysed by riboflavin kinase / FMN adenylyltransferase: CPI83_16670.
Step 9: FMN <=> FAD. ATP + FMN <=> Diphosphate + FAD (R00161, EC 2.7.7.2). Catalysed by riboflavin kinase / FMN adenylyltransferase: CPI83_16670.

Reaction sequence 13 (genes listed for only part of it)
Step 1: Chorismate <=> Isochorismate (R01717, EC 5.4.4.2). Catalysed by isochorismate synthase: CPI83_16435, CPI83_23695.
Step 2: Isochorismate <=> 2-Succinyl-5-enolpyruvyl-6-hydroxy-3-cyclohexene-1-carboxylate. Isochorismate + 2-Oxoglutarate <=> 2-Succinyl-5-enolpyruvyl-6-hydroxy-3-cyclohexene-1-carboxylate + CO2 (R08165, EC 2.2.1.9). Catalysed by 2-succinyl-5-enolpyruvyl-6-hydroxy-3-cyclohexene-1-carboxylate synthase: CPI83_20670.
Step 3: 2-Succinyl-5-enolpyruvyl-6-hydroxy-3-cyclohexene-1-carboxylate <=> (1R,6R)-6-Hydroxy-2-succinylcyclohexa-2,4-diene-1-carboxylate. Reaction R08166.
Step 4: (1R,6R)-6-Hydroxy-2-succinylcyclohexa-2,4-diene-1-carboxylate <=> 2-Succinylbenzoate. 2-Succinylbenzoate + H2O <=> (1R,6R)-6-Hydroxy-2-succinylcyclohexa-2,4-diene-1-carboxylate (R04031, EC 4.2.1.113). Catalysed by o-succinylbenzoate synthase: menC (CPI83_05355), CPI83_20690, menC (CPI83_24265).
Step 5: 2-Succinylbenzoate <=> 2-Succinylbenzoyl-CoA. ATP + 2-Succinylbenzoate + CoA <=> AMP + Diphosphate + 2-Succinylbenzoyl-CoA (R04030, EC 6.2.1.26). Catalysed by o-succinylbenzoate---CoA ligase: CPI83_20755.
Step 6: 2-Succinylbenzoyl-CoA <=> 1,4-Dihydroxy-2-naphthoyl-CoA. 2-Succinylbenzoyl-CoA <=> 1,4-Dihydroxy-2-naphthoyl-CoA + H2O (R07263, EC 4.1.3.36). Catalysed by naphthoate synthase: CPI83_20700.
Step 7: 1,4-Dihydroxy-2-naphthoyl-CoA <=> 1,4-Dihydroxy-2-naphthoate. 1,4-Dihydroxy-2-naphthoyl-CoA + H2O <=> 1,4-Dihydroxy-2-naphthoate + CoA (R07262, EC 3.1.2.28). Catalysed by 1,4-dihydroxy-2-naphthoyl-CoA hydrolase: CPI83_14515.
Step 8: 1,4-Dihydroxy-2-naphthoate + all-trans-Polyprenyl diphosphate <=> Demethylmenaquinol. all-trans-Polyprenyl diphosphate + 1,4-Dihydroxy-2-naphthoate <=> Demethylmenaquinol + Diphosphate + CO2 (R10757, EC 2.5.1.74). Catalysed by 1,4-dihydroxy-2-naphthoate polyprenyltransferase: CPI83_20780.
Step 9: Demethylmenaquinol <=> Menaquinol. Demethylmenaquinol + S-Adenosyl-L-methionine <=> Menaquinol + S-Adenosyl-L-homocysteine (R09736, EC 2.1.1.163). Catalysed by demethylmenaquinone methyltransferase / 2-methoxy-6-polyprenyl-1,4-benzoquinol methylase: CPI83_20655.

Reaction sequence 14 (genes listed for only part of it)
Step 1: D-Glyceraldehyde 3-phosphate + Pyruvate <=> 1-Deoxy-D-xylulose 5-phosphate. Pyruvate + D-Glyceraldehyde 3-phosphate <=> 1-Deoxy-D-xylulose 5-phosphate + CO2 (R05636, EC 2.2.1.7). Catalysed by 1-deoxy-D-xylulose-5-phosphate synthase: dxs (CPI83_15730).
Step 2: 1-Deoxy-D-xylulose 5-phosphate <=> 2-C-Methyl-D-erythritol 4-phosphate. 2-C-Methyl-D-erythritol 4-phosphate + NADP+ <=> 1-Deoxy-D-xylulose 5-phosphate + NADPH + H+ (R05688, EC 1.1.1.267). Catalysed by 1-deoxy-D-xylulose-5-phosphate reductoisomerase: CPI83_17130.
Step 3: 2-C-Methyl-D-erythritol 4-phosphate <=> 4-(Cytidine 5'-diphospho)-2-C-methyl-D-erythritol. 2-C-Methyl-D-erythritol 4-phosphate + CTP <=> 4-(Cytidine 5'-diphospho)-2-C-methyl-D-erythritol + Diphosphate (R05633, EC 2.7.7.60). Catalysed by 2-C-methyl-D-erythritol 4-phosphate cytidylyltransferase: CPI83_25410.
Step 4: 4-(Cytidine 5'-diphospho)-2-C-methyl-D-erythritol <=> 2-Phospho-4-(cytidine 5'-diphospho)-2-C-methyl-D-erythritol. 4-(Cytidine 5'-diphospho)-2-C-methyl-D-erythritol + ATP <=> 2-Phospho-4-(cytidine 5'-diphospho)-2-C-methyl-D-erythritol + ADP (R05634, EC 2.7.1.148). Catalysed by 4-diphosphocytidyl-2-C-methyl-D-erythritol kinase: CPI83_08470.
Step 5: 2-Phospho-4-(cytidine 5'-diphospho)-2-C-methyl-D-erythritol <=> 2-C-Methyl-D-erythritol 2,4-cyclodiphosphate. 2-Phospho-4-(cytidine 5'-diphospho)-2-C-methyl-D-erythritol <=> 2-C-Methyl-D-erythritol 2,4-cyclodiphosphate + CMP (R05637, EC 4.6.1.12). Catalysed by 2-C-methyl-D-erythritol 2,4-cyclodiphosphate synthase: CPI83_25405.
Step 6: 2-C-Methyl-D-erythritol 2,4-cyclodiphosphate <=> 1-Hydroxy-2-methyl-2-butenyl 4-diphosphate. 2-C-Methyl-D-erythritol 2,4-cyclodiphosphate + 2 Reduced ferredoxin <=> 1-Hydroxy-2-methyl-2-butenyl 4-diphosphate + H2O + 2 Oxidized ferredoxin (R08689, EC 1.17.7.1). Catalysed by (E)-4-hydroxy-3-methylbut-2-enyl-diphosphate synthase: CPI83_17120. Alternatively: 1-Hydroxy-2-methyl-2-butenyl 4-diphosphate + H2O + Oxidized flavodoxin <=> 2-C-Methyl-D-erythritol 2,4-cyclodiphosphate + Reduced flavodoxin (R10859, EC 1.17.7.3). Catalysed by (E)-4-hydroxy-3-methylbut-2-enyl-diphosphate synthase: CPI83_17120.
Step 7: 1-Hydroxy-2-methyl-2-butenyl 4-diphosphate <=> Isopentenyl diphosphate. 1-Hydroxy-2-methyl-2-butenyl 4-diphosphate + 2 Reduced ferredoxin + 2 H+ <=> Isopentenyl diphosphate + 2 Oxidized ferredoxin + H2O (R05884, EC 1.17.7.4). Catalysed by 4-hydroxy-3-methylbut-2-en-1-yl diphosphate reductase: CPI83_09100.
Step 8: Isopentenyl diphosphate <=> Dimethylallyl diphosphate. Reaction R01123.

Reaction sequence 15 (genes listed for only part of it)
Step 1: L-Aspartate <=> 4-Phospho-L-aspartate. Reaction R00480 (CPI83_26785), as in step 1 of reaction sequence 6.
Step 2: 4-Phospho-L-aspartate <=> L-Aspartate 4-semialdehyde. Reaction R02291 (CPI83_26780), as in step 2 of reaction sequence 6.
Step 3: L-Aspartate 4-semialdehyde <=> (2S,4S)-4-Hydroxy-2,3,4,5-tetrahydrodipicolinate. L-Aspartate 4-semialdehyde + Pyruvate <=> (2S,4S)-4-Hydroxy-2,3,4,5-tetrahydrodipicolinate + H2O (R10147, EC 4.3.3.7). Catalysed by 4-hydroxy-tetrahydrodipicolinate synthase: CPI83_07985, dapA (CPI83_12875), dapA (CPI83_16250), CPI83_24510.
Step 4: (2S,4S)-4-Hydroxy-2,3,4,5-tetrahydrodipicolinate <=> 2,3,4,5-Tetrahydrodipicolinate. 2,3,4,5-Tetrahydrodipicolinate + NAD+ + H2O <=> (2S,4S)-4-Hydroxy-2,3,4,5-tetrahydrodipicolinate + NADH + H+ (R04198, EC 1.17.1.8). Catalysed by 4-hydroxy-tetrahydrodipicolinate reductase: CPI83_16460. Alternatively: 2,3,4,5-Tetrahydrodipicolinate + NADP+ + H2O <=> (2S,4S)-4-Hydroxy-2,3,4,5-tetrahydrodipicolinate + NADPH + H+ (R04199, EC 1.17.1.8). Catalysed by 4-hydroxy-tetrahydrodipicolinate reductase: CPI83_16460.
Step 5: 2,3,4,5-Tetrahydrodipicolinate <=> LL-2,6-Diaminoheptanedioate. Reaction R07613.
Step 6: LL-2,6-Diaminoheptanedioate <=> meso-2,6-Diaminoheptanedioate (R02735, EC 5.1.1.7). Catalysed by diaminopimelate epimerase: CPI83_16085.
Step 7: meso-2,6-Diaminoheptanedioate <=> L-Lysine. meso-2,6-Diaminoheptanedioate <=> L-Lysine + CO2 (R00451, EC 4.1.1.20). Catalysed by diaminopimelate decarboxylase: lysA (CPI83_10575), lysA (CPI83_10925).

Reaction sequence 16
Step 1: Chorismate <=> Anthranilate. Chorismate + Ammonia <=> Anthranilate + Pyruvate + H2O (R00985, EC 4.1.3.27). Catalysed by anthranilate synthase component I: CPI83_13295. Alternatively: Chorismate + L-Glutamine <=> Anthranilate + Pyruvate + L-Glutamate (R00986, EC 4.1.3.27). Catalysed by anthranilate synthase component I: CPI83_13295.
Step 2: Anthranilate <=> N-(5-Phospho-D-ribosyl)anthranilate. N-(5-Phospho-D-ribosyl)anthranilate + Diphosphate <=> Anthranilate + 5-Phospho-alpha-D-ribose 1-diphosphate (R01073, EC 2.4.2.18). Catalysed by anthranilate phosphoribosyltransferase: trpD (CPI83_12305).
Step 3: N-(5-Phospho-D-ribosyl)anthranilate <=> 1-(2-Carboxyphenylamino)-1-deoxy-D-ribulose 5-phosphate (R03509, EC 5.3.1.24). Catalysed by phosphoribosylanthranilate isomerase: CPI83_06030; phosphoribosyl isomerase A: CPI83_13035.
Step 4: 1-(2-Carboxyphenylamino)-1-deoxy-D-ribulose 5-phosphate <=> Indoleglycerol phosphate. 1-(2-Carboxyphenylamino)-1-deoxy-D-ribulose 5-phosphate <=> Indoleglycerol phosphate + CO2 + H2O (R03508, EC 4.1.1.48). Catalysed by indole-3-glycerol phosphate synthase: CPI83_13305.
Step 5: Indoleglycerol phosphate <=> L-Tryptophan. L-Serine + Indoleglycerol phosphate <=> L-Tryptophan + D-Glyceraldehyde 3-phosphate + H2O (R02722, EC 4.2.1.20). Catalysed by tryptophan synthase alpha chain: CPI83_13315; tryptophan synthase beta chain: trpB (CPI83_13310); tryptophan synthase beta chain: CPI83_24905.

Reaction sequence 17 (genes listed for only part of it)
Step 1: D-Glucose 1-phosphate <=> ADP-glucose. ATP + D-Glucose 1-phosphate <=> Diphosphate + ADP-glucose (R00948, EC 2.7.7.27). Catalysed by glucose-1-phosphate adenylyltransferase: glgC (CPI83_09460).
Step 2: ADP-glucose <=> Amylose. Reaction R02421.
Step 3: Amylose <=> Starch (R02110, EC 2.4.1.18). Catalysed by 1,4-alpha-glucan branching enzyme: CPI83_10755; 1,4-alpha-glucan branching enzyme: CPI83_17710.
Step 4: Starch <=> Maltodextrin. Starch + n H2O <=> (n+1) Maltodextrin (R11261, EC 3.2.1.68). Catalysed by isoamylase: glgX (CPI83_12735), glgX (CPI83_17760).
Step 5: Maltodextrin <=> 1-alpha-D-[(1->4)-alpha-D-Glucosyl](n-1)-alpha-D-glucopyranoside (R01824, EC 5.4.99.15). Catalysed by (1->4)-alpha-D-glucan 1-alpha-D-glucosylmutase: treY (CPI83_12730).
Step 6: 1-alpha-D-[(1->4)-alpha-D-Glucosyl](n-1)-alpha-D-glucopyranoside <=> alpha,alpha-Trehalose. 1-alpha-D-[(1->4)-alpha-D-Glucosyl](n-1)-alpha-D-glucopyranoside + H2O <=> alpha,alpha-Trehalose + Maltodextrin (R11256, EC 3.2.1.141). Catalysed by maltooligosyltrehalose trehalohydrolase: treZ (CPI83_12645).

Reaction sequence 18 (genes listed for only part of it)
Step 1: Ammonia <=> L-Glutamine. ATP + L-Glutamate + Ammonia <=> ADP + Orthophosphate + L-Glutamine (R00253, EC 6.3.1.2). Catalysed by glutamine synthetase: CPI83_03085, CPI83_04775, CPI83_11000, CPI83_12010, glnA (CPI83_12155).
Step 2: L-Glutamine <=> Carbamoyl phosphate. 2 ATP + L-Glutamine + HCO3- + H2O <=> 2 ADP + Orthophosphate + L-Glutamate + Carbamoyl phosphate (R00575, EC 6.3.5.5). Catalysed by carbamoyl-phosphate synthase large subunit: carB (CPI83_15050); carbamoyl-phosphate synthase small subunit: CPI83_15055.
Step 3: Carbamoyl phosphate <=> L-Citrulline. Carbamoyl phosphate + L-Ornithine <=> Orthophosphate + L-Citrulline (R01398, EC 2.1.3.3). Catalysed by ornithine carbamoyltransferase: argF (CPI83_13620).
Step 4: L-Citrulline <=> N-(L-Arginino)succinate. ATP + L-Citrulline + L-Aspartate <=> AMP + Diphosphate + N-(L-Arginino)succinate (R01954, EC 6.3.4.5). Catalysed by argininosuccinate synthase: CPI83_13630.
Step 5: N-(L-Arginino)succinate <=> L-Arginine. N-(L-Arginino)succinate <=> Fumarate + L-Arginine (R01086, EC 4.3.2.1). Catalysed by argininosuccinate lyase: argH (CPI83_13635).
Step 6: L-Arginine <=> CO2 + Ammonia. Reaction R13308.

Reaction sequence 19
Step 1: L-Valine <=> 3-Methyl-2-oxobutanoic acid. Reaction R01214 (CPI83_12205), as in step 5 of reaction sequence 1.

Name of this pathway: Biosynthesis of secondary metabolites - Rhodococcus sp. H-CA8f
KEGG pathway rhoh01110
Class: Pathway map
